# Cardiolipin Biosynthesis CL(13:0/15:0/15:0/a-25:0) (SMP0666571)

Organism: Rattus norvegicus
Category: Metabolite Pathway / Metabolic
Propagated by homology from SMP0225884

## Summary
Cardiolipin (CL) is an important component of the inner mitochondrial membrane where it constitutes about 20% of the total lipid composition. It is essential for the optimal function of numerous enzymes that are involved in mitochondrial energy metabolism (Wikipedia). Cardiolipin biosynthesis occurs mainly in the mitochondria, but there also exists an alternative synthesis route for CDP-diacylglycerol that takes place in the endoplasmic reticulum. This second route may supplement this pathway. All membrane-localized enzymes are coloured dark green in the image. First, dihydroxyacetone phosphate (or glycerone phosphate) from glycolysis is used by the cytosolic enzyme glycerol-3-phosphate dehydrogenase [NAD(+)] to synthesize sn-glycerol 3-phosphate. Second, the mitochondrial outer membrane enzyme glycerol-3-phosphate acyltransferase esterifies an acyl-group to the sn-1 position of sn-glycerol 3-phosphate to form 1-acyl-sn-glycerol 3-phosphate (lysophosphatidic acid or LPA). Third, the enzyme 1-acyl-sn-glycerol-3-phosphate acyltransferase converts LPA into phosphatidic acid (PA or 1,2-diacyl-sn-glycerol 3-phosphate) by esterifying an acyl-group to the sn-2 position of the glycerol backbone. PA is then transferred to the inner mitochondrial membrane to continue cardiolipin synthesis. Fourth, magnesium-dependent phosphatidate cytidylyltransferase catalyzes the conversion of PA into CDP-diacylglycerol. Fifth, CDP-diacylglycerol--glycerol-3-phosphate 3-phosphatidyltransferase synthesizes phosphatidylglycerophosphate (PGP). Sixth, phosphatidylglycerophosphatase and protein-tyrosine phosphatase dephosphorylates PGP to form phosphatidylglycerol (PG). Last, cardiolipin synthase catalyzes the synthesis of cardiolipin by transferring a phosphatidyl group from a second CDP-diacylglycerol to PG. It requires a divalent metal cation cofactor.

## References
PMID 15057822, PMID 22673903, PMID 15489334, PMID 15632090